A KEGG organism pathway
Organism: Chlamydia trachomatis L1/115 (Prokaryotes > Bacteria > Chlamydiota > Chlamydia)
Projected from a reference pathway through KEGG orthologs, so not all of it need apply to this organism.

Genes
  L1115_00793: transcription-repair coupling factor [K03723; EC 5.6.2.4]
  L1115_00344: excinuclease ABC subunit A [K03701]
  L1115_00614: excinuclease ABC subunit B [K03702]
  L1115_00839: excinuclease ABC subunit C [K03703]
  L1115_00639: DNA-dependent helicase II [K03657; EC 5.6.2.4]
  L1115_00150: NAD-dependent DNA ligase LigA [K01972; EC 6.5.1.2]

Name of this pathway: Nucleotide excision repair - Chlamydia trachomatis L1/115
KEGG pathway ctlj03420
Class: Genetic Information Processing > Replication and repair
